One subsystem of AGORA2 Salmonella enterica subsp enterica serovar Newport str CVM 22425, a genome-scale metabolic model of Salmonella enterica subsp enterica serovar Newport str CVM 22425, version 2.01: 19 reactions and 18 genes.

1. 1-deoxy-D-xylulose 5-phosphate synthase, EC 4.1.3.37
   Glyceraldehyde 3-phosphate + H+ + Pyruvate → CO2 + 1-deoxy-D-xylulose 5-phosphate  (cytosol)
   Genes: 796730.3.2256.peg
   MetaNetX MNXR55306

2. 1-deoxy-D-xylulose reductoisomerase, reversible, EC 1.1.1.267
   1-deoxy-D-xylulose 5-phosphate + H+ + NADPH ⇌ 2-C-methyl-D-erythritol 4-phosphate + NADP+  (cytosol)
   Genes: SEEN425_RS24885 or WP_000811903.1
   MetaNetX MNXR1818

3. 2-C-methyl-D-erythritol 4-phosphate cytidylyltransferase, EC 2.7.7.60
   2-C-methyl-D-erythritol 4-phosphate + CTP + H+ → 4-(cytidine 5-diphospho)-2-C-methyl-D-erythritol + Diphosphate  (cytosol)
   Genes: SEEN425_RS14770 or WP_000741641.1
   MetaNetX MNXR69431

4. 4-(cytidine 5-diphospho)-2-C-methyl-D-erythritol kinase, EC 2.7.1.148
   4-(cytidine 5-diphospho)-2-C-methyl-D-erythritol + ATP → 2-phospho-4-(cytidine 5-diphospho)-2-C-methyl-D-erythritol + ADP + H+  (cytosol)
   Genes: SEEN425_RS08815
   MetaNetX MNXR1102

5. 2-C-methyl-D-erythritol 2,4-cyclodiphosphate synthase, EC 4.6.1.12
   2-phospho-4-(cytidine 5-diphospho)-2-C-methyl-D-erythritol → 2-C-methyl-D-erythritol 2,4-cyclodiphosphate + CMP  (cytosol)
   Genes: SEEN425_RS14765 or WP_001219244.1
   MetaNetX MNXR3474

6. 2C-methyl-D-erythritol 2,4 cyclodiphosphate dehydratase, EC 1.17.7.1
   2-C-methyl-D-erythritol 2,4-cyclodiphosphate + NADH → 1-hydroxy-2-methyl-2-(E)-butenyl 4-diphosphate + H2O + NAD+  (cytosol)
   Genes: SEEN425_RS12845
   MetaNetX MNXR55700

7. 1-hydroxy-2-methyl-2-(E)-butenyl 4-diphosphate reductase (dmpp), EC 1.17.1.2
   1-hydroxy-2-methyl-2-(E)-butenyl 4-diphosphate + H+ + NADH → Dimethylallyl diphosphate + H2O + NAD+  (cytosol)
   Genes: WP_001166422.1 or SEEN425_RS23940
   MetaNetX MNXR68731

8. Dimethylallyl-diphosphate:aspulvinone-E dimethylallyltransferase
   Aspulvinone E + 2 Dimethylallyl diphosphate ⇌ Aspulvinone H + 2 Diphosphate  (cytosol)
   Genes: SEEN425_RS21795

9. 4-hydroxy-3-methylbut-2-enyl diphosphate reductase (NADP), reversible, EC 1.17.1.2
   1-hydroxy-2-methyl-2-(E)-butenyl 4-diphosphate + H+ + NADPH ⇌ Dimethylallyl diphosphate + H2O + NADP+  (cytosol)
   Genes: SEEN425_RS23940 or WP_001166422.1
   MetaNetX MNXR71767

10. dimethylallyl-diphosphate:leachianone-G 2-dimethylallyltransferase
   Dimethylallyl diphosphate + Leachianone G ⇌ Diphosphate + Sophoraflavanone G  (cytosol)
   Genes: SEEN425_RS22515

11. dimethylallyl-diphosphate:naringenin 8-dimethylallyltransferase
   Dimethylallyl diphosphate + Naringenin ⇌ Flavaprenin + Diphosphate  (cytosol)
   Genes: SEEN425_RS21040 or WP_000139637.1

12. 1-hydroxy-2-methyl-2-(E)-butenyl 4-diphosphate reductase (ipdp), EC 1.17.1.2
   1-hydroxy-2-methyl-2-(E)-butenyl 4-diphosphate + H+ + NADH → H2O + Isopentenyl diphosphate + NAD+  (cytosol)
   Genes: WP_001166422.1 or SEEN425_RS23940
   MetaNetX MNXR55660

13. geranylgeranyltranstransferase, EC 2.5.1.81
   2-trans,6-trans,10-trans-geranylgeranyl diphosphate(3-) + Isopentenyl diphosphate → all-trans-Pentaprenyl diphosphate + Diphosphate  (cytosol)
   Genes: SEEN425_RS16840 or WP_001047354.1
   MetaNetX MNXR71442

14. trans-pentaprenyltranstransferase, EC 2.5.1.90
   Isopentenyl diphosphate + all-trans-Pentaprenyl diphosphate → all-trans-Hexaprenyl diphosphate + Diphosphate  (cytosol)
   Genes: WP_001047354.1 or SEEN425_RS16840
   MetaNetX MNXR74519

15. trans-hexaprenyltranstransferase, EC 2.5.1.30
   all-trans-Hexaprenyl diphosphate + Isopentenyl diphosphate → all-trans-Heptaprenyl diphosphate + Diphosphate  (cytosol)
   Genes: WP_001047354.1 or SEEN425_RS16840
   MetaNetX MNXR69238

16. all-trans-Heptaprenyltransferase, EC 2.5.1.90
   all-trans-Heptaprenyl diphosphate + Isopentenyl diphosphate → all-trans-Octaprenyl diphosphate + Diphosphate  (cytosol)
   Genes: WP_001047354.1 or SEEN425_RS16840
   MetaNetX MNXR74518

17. isopentenyl-diphosphateNAD(P)+ oxidoreductase, EC 1.17.1.2
   1-hydroxy-2-methyl-2-(E)-butenyl 4-diphosphate + H+ + NADPH → H2O + Isopentenyl diphosphate + NADP+  (cytosol)
   Genes: WP_001166422.1 or SEEN425_RS23940
   MetaNetX MNXR57060

18. S-prenyl-L-cysteine:oxygen oxidoreductase
   H2O + O2 + Prenyl-L-cysteine → L-cysteine + Hydrogen peroxide + Prenal  (cytosol)
   Genes: WP_000051472.1

19. solanesyl-diphosphate:4-hydroxybenzoate nonaprenyltransferase
   4-hydroxybenzoate + all-trans-Nonaprenyl diphosphate; solanesyl diphosphate ⇌ Nonaprenyl-4-hydroxybenzoate + Diphosphate  (cytosol)
   Genes: SEEN425_RS21795

Genes: SEEN425_RS08815, SEEN425_RS21795, WP_001166422.1, SEEN425_RS23940, SEEN425_RS24885, WP_000811903.1, 796730.3.2256.peg, SEEN425_RS16840, WP_001047354.1, SEEN425_RS22515, SEEN425_RS12845, SEEN425_RS14765, WP_001219244.1, SEEN425_RS14770, WP_000741641.1, SEEN425_RS21040, WP_000139637.1, WP_000051472.1

Subsystem: Terpenoid backbone biosynthesis